One subsystem of AGORA 1.03 Enterococcus sp. 7L76, a genome-scale metabolic model of Enterococcus sp. 7L76: 13 reactions and 12 genes.

1. L-2-amino-3-oxobutanoate decarboxylation (spontaneous), EC 1.1.1.381
   L-2-amino-3-oxobutanoic acid + H+ → ammonioacetone + CO2  (cytosol)

2. aspartate kinase, irreversible
   L-aspartate(1-) + ATP → 4-Phospho-L-aspartate + ADP  (cytosol)
   Genes: 657310.3.peg.1854

3. aspartate-semialdehyde dehydrogenase, EC 1.2.1.11
   L-Aspartate 4-semialdehyde + NADP+ + phosphate ⇌ 4-Phospho-L-aspartate + H+ + NADPH  (cytosol)
   Genes: 657310.3.peg.2414

4. glycine cleavage complex, EC 2.1.2.10
   S-Aminomethyldihydrolipoylprotein + 5,6,7,8-Tetrahydrofolate → Dihydrolipolprotein + 5,10-Methylenetetrahydrofolate + Ammonium  (cytosol)
   Genes: 657310.3.peg.754

5. glycine-cleavage complex, EC 1.8.1.4
   Dihydrolipolprotein + NAD+ → H+ + Lipoylprotein + NADH  (cytosol)
   Genes: 657310.3.peg.754 or 657310.3.peg.754

6. Glycine Hydroxymethyltransferase, Reversible, EC 2.1.2.1
   L-serine + 5,6,7,8-Tetrahydrofolate ⇌ Glycine + H2O + 5,10-Methylenetetrahydrofolate  (cytosol)
   Genes: 657310.3.peg.845

7. homoserine dehydrogenase (NADH)
   L-homoserine + NAD+ ⇌ L-Aspartate 4-semialdehyde + H+ + NADH  (cytosol)
   Genes: 657310.3.peg.676

8. homoserine dehydrogenase (NADPH), EC 1.1.1.3
   L-homoserine + NADP+ ⇌ L-Aspartate 4-semialdehyde + H+ + NADPH  (cytosol)
   Genes: 657310.3.peg.676

9. homoserine kinase, EC 2.7.1.39
   ATP + L-homoserine → ADP + H+ + O-phosphonato-L-homoserine(2-)  (cytosol)
   Genes: 657310.3.peg.2669 or 657310.3.peg.674

10. Threonine Synthase, EC 4.2.3.1
   H2O + O-phosphonato-L-homoserine(2-) → phosphate + L-threonine  (cytosol)
   Genes: 657310.3.peg.675

11. L-Threonine Deaminase, EC 4.3.1.19
   L-threonine → 2-Oxobutanoate + Ammonium  (cytosol)
   Genes: 657310.3.peg.871

12. 3-Phospho-D-glycerateNAD+ 2-oxidoreductase
   3-Phospho-D-glycerate + NAD+ ⇌ 3-phosphonatooxypyruvate(3-) + H+ + NADH  (cytosol)
   Genes: 657310.3.peg.1905 or 657310.3.peg.2122

13. serine-pyruvate aminotransferase, EC 2.6.1.51
   pyruvate + L-serine ⇌ L-alanine + 3-hydroxypyruvate  (cytosol)
   Genes: 657310.3.peg.1975

Genes: 657310.3.peg.2414, 657310.3.peg.1854, 657310.3.peg.754, 657310.3.peg.845, 657310.3.peg.676, 657310.3.peg.2669, 657310.3.peg.674, 657310.3.peg.1905, 657310.3.peg.2122, 657310.3.peg.1975, 657310.3.peg.871, 657310.3.peg.675

Subsystem: Glycine, serine, alanine, and threonine metabolism